Purine metabolism in Levilactobacillus brevis
Subsystem of Lactobacillus brevis WK12 (Tjmoutinho/Lactobacillus), a genome-scale metabolic model of Levilactobacillus brevis. It holds 55 reactions and 36 genes.
The model file names no subsystems; reactions are grouped by the subsystem or pathway that their identifiers have in BiGG, VMH, KEGG or MetaCyc, so a group may be only a fragment of its pathway.

reaction | equation | compartment | EC | gene rule | PMID
rxn00062_c: ATP phosphohydrolase (protein-secreting) | H2O + ATP => ADP + Phosphate + H+ | cytosol | 3.6.1.15, 3.6.1.3, 3.6.1.5 | 1580__SBML_DOT1SBML_DOT__peg_._2030 or 1580__SBML_DOT1SBML_DOT__peg_._702 | -
rxn00140_c: Adenosine 3',5'-phosphate 5'-nucleotidohydrolase | H2O + cAMP <=> AMP + H+ | cytosol | 3.1.4.17, 3.1.4.53 | 1580__SBML_DOT1SBML_DOT__peg_._2338 | -
rxn00242_c: guanosine-3',5'-bis(diphosphate) 3'-diphosphohydrolase | H2O + Guanosine 3',5'-bis(diphosphate) => PPi + GDP | cytosol | 3.1.7.2 | 1580__SBML_DOT1SBML_DOT__peg_._967 | -
rxn00097_c: ATP:AMP phosphotransferase | ATP + AMP + H+ <=> 2 ADP | cytosol | 2.7.4.3 | 1580__SBML_DOT1SBML_DOT__peg_._1949 | -
rxn04457_c: rxn04457 | 5-Hydroxy-2-oxo-4-ureido-2,5-dihydro-1H-imidazole-5-carboxylate => CO2 + (R)-Allantoin | cytosol | - | - | -
rxn00920_c: Guanosine 3',5'-cyclic phosphate 5'-nucleotidohydrolase | H2O + cGMP <=> H+ + GMP | cytosol | 3.1.4.17, 3.1.4.35 | 1580__SBML_DOT1SBML_DOT__peg_._2338 | -
rxn00837_c: inosine-5'-phosphate:NADP+ oxidoreductase (aminating) | NADPH + 2 H+ + GMP => NADP + NH3 + IMP | cytosol | 1.6.6.8, 1.7.1.7 | 1580__SBML_DOT1SBML_DOT__peg_._483 | -
rxn00838_c: IMP:L-aspartate ligase (GDP-forming) | GTP + L-Aspartate + IMP => Phosphate + GDP + 2 H+ + Adenylosuccinate | cytosol | 6.3.4.4 | 1580__SBML_DOT1SBML_DOT__peg_._484 | -
rxn00800_c: N6-(1,2-dicarboxyethyl)AMP AMP-lyase (fumarate-forming) | Adenylosuccinate <=> AMP + Fumarate | cytosol | 4.3.2.2 | 1580__SBML_DOT1SBML_DOT__peg_._485 or 1580__SBML_DOT1SBML_DOT__peg_._485 | -
rxn03136_c: 1-(5'-Phosphoribosyl)-5-amino-4-(N-succinocarboxamide)-imidazole AMP-lyase | SAICAR <=> H+ + Fumarate + AICAR | cytosol | 4.3.2.2 | 1580__SBML_DOT1SBML_DOT__peg_._485 or 1580__SBML_DOT1SBML_DOT__peg_._485 | -
rxn00831_c: Inosine 5'-monophosphate phosphohydrolase | H2O + IMP => Phosphate + Inosine | cytosol | 3.1.3.5, 3.1.3.99 | 1580__SBML_DOT1SBML_DOT__peg_._67 | -
rxn01358_c: inosine:phosphate alpha-D-ribosyltransferase | Phosphate + Inosine <=> HYXN + Ribose 1-phosphate | cytosol | 2.4.2.1, 2.4.2.15 | 1580__SBML_DOT1SBML_DOT__peg_._1877 | -
rxn00836_c: IMP:diphosphate phospho-D-ribosyltransferase | PRPP + HYXN => PPi + H+ + IMP | cytosol | 2.4.2.8 | 1580__SBML_DOT1SBML_DOT__peg_._777 | -
rxn00834_c: IMP:NAD+ oxidoreductase | H2O + NAD + IMP <=> NADH + H+ + XMP | cytosol | 1.1.1.205 | 1580__SBML_DOT1SBML_DOT__peg_._2329 | -
rxn01961_c: Xanthosine 5'-phosphate phosphohydrolase | H2O + XMP => Phosphate + Xanthosine | cytosol | 3.1.3.5 | 1580__SBML_DOT1SBML_DOT__peg_._67 | -
rxn01545_c: Xanthosine ribohydrolase | H2O + Xanthosine <=> D-Ribose + XAN | cytosol | 3.2.2.1, 3.2.2.8 | 1580__SBML_DOT1SBML_DOT__peg_._2086 or 1580__SBML_DOT1SBML_DOT__peg_._2413 or 1580__SBML_DOT1SBML_DOT__peg_._662 | -
rxn00927_c: Adenosine ribohydrolase | H2O + Adenosine <=> D-Ribose + Adenine | cytosol | 3.2.2.1, 3.2.2.7, 3.2.2.8 | 1580__SBML_DOT1SBML_DOT__peg_._2086 or 1580__SBML_DOT1SBML_DOT__peg_._2413 or 1580__SBML_DOT1SBML_DOT__peg_._662 | -
rxn01299_c: Inosine ribohydrolase | H2O + Inosine <=> D-Ribose + HYXN | cytosol | 3.2.2.1, 3.2.2.2, 3.2.2.8 | 1580__SBML_DOT1SBML_DOT__peg_._2086 or 1580__SBML_DOT1SBML_DOT__peg_._2413 or 1580__SBML_DOT1SBML_DOT__peg_._662 | -
rxn01226_c: Guanosine ribohydrolase | H2O + Guanosine <=> D-Ribose + Guanine | cytosol | 3.2.2.1, 3.2.2.8 | 1580__SBML_DOT1SBML_DOT__peg_._2086 or 1580__SBML_DOT1SBML_DOT__peg_._2413 or 1580__SBML_DOT1SBML_DOT__peg_._662 | -
rxn01548_c: guanosine:phosphate alpha-D-ribosyltransferase | Phosphate + Guanosine <=> Guanine + Ribose 1-phosphate | cytosol | 2.4.2.1, 2.4.2.15 | 1580__SBML_DOT1SBML_DOT__peg_._1877 | -
rxn00915_c: GMP:diphosphate 5-phospho-alpha-D-ribosyltransferase | PRPP + Guanine => PPi + H+ + GMP | cytosol | 2.4.2.22, 2.4.2.7, 2.4.2.8 | 1580__SBML_DOT1SBML_DOT__peg_._777 | -
rxn00913_c: Guanosine 5'-monophosphate phosphohydrolase | H2O + GMP => Phosphate + Guanosine | cytosol | 3.1.3.5 | 1580__SBML_DOT1SBML_DOT__peg_._67 | -
rxn00239_c: ATP:GMP phosphotransferase | ATP + H+ + GMP <=> ADP + GDP | cytosol | 2.7.4.8 | 1580__SBML_DOT1SBML_DOT__peg_._1235 or 1580__SBML_DOT1SBML_DOT__peg_._1235 | -
rxn01446_c: Deoxyguanosine:orthophosphate ribosyltransferase | Phosphate + Deoxyguanosine <=> Guanine + deoxyribose-1-phosphate | cytosol | 2.4.2.1, 2.4.2.4 | 1580__SBML_DOT1SBML_DOT__peg_._1877 | -
rxn01225_c: Guanine aminohydrolase | H2O + H+ + Guanine <=> NH3 + XAN | cytosol | 3.5.4.3 | 1580__SBML_DOT1SBML_DOT__peg_._1306 or 1580__SBML_DOT1SBML_DOT__peg_._533 | -
rxn01544_c: XMP:pyrophosphate phosphoribosyltransferase | PRPP + XAN => PPi + H+ + XMP | cytosol | 2.4.2.22, 2.4.2.8 | 1580__SBML_DOT1SBML_DOT__peg_._777 or 1580__SBML_DOT1SBML_DOT__peg_._1917 | -
rxn01649_c: Xanthosine:orthophosphate ribosyltransferase | Phosphate + Xanthosine <=> XAN + Ribose 1-phosphate | cytosol | 2.4.2.-, 2.4.2.1 | 1580__SBML_DOT1SBML_DOT__peg_._1877 | -
rxn01138_c: Adenosine:phosphate alpha-D-ribosyltransferase | Phosphate + Adenosine <=> Adenine + Ribose 1-phosphate | cytosol | 2.4.2.1 | 1580__SBML_DOT1SBML_DOT__peg_._1877 | -
rxn00139_c: AMP:diphosphate phospho-D-ribosyltransferase | PRPP + Adenine => PPi + AMP + H+ | cytosol | 2.4.2.7, 2.4.2.8 | 1580__SBML_DOT1SBML_DOT__peg_._1681 | -
rxn01859_c: Deoxyadenosine:orthophosphate ribosyltransferase | Phosphate + Deoxyadenosine <=> Adenine + deoxyribose-1-phosphate | cytosol | 2.4.2.1 | 1580__SBML_DOT1SBML_DOT__peg_._1877 | -
rxn01985_c: Deoxyinosine:orthophosphate ribosyltransferase | Phosphate + Deoxyinosine <=> HYXN + deoxyribose-1-phosphate | cytosol | 2.4.2.1, 2.4.2.4 | 1580__SBML_DOT1SBML_DOT__peg_._1877 | -
rxn06205_c: urate-3-ribonucleoside:phosphate D-ribosyltransferase | Phosphate + Urate-3-ribonucleoside <=> Urate + Ribose 1-phosphate | cytosol | 2.4.2.16 | 1580__SBML_DOT1SBML_DOT__peg_._1875 | -
rxn00237_c: ATP:GDP phosphotransferase | ATP + GDP <=> ADP + GTP | cytosol | 2.7.4.6 | 1580__SBML_DOT1SBML_DOT__peg_._1673 | -
rxn00132_c: Adenosine 5'-monophosphate phosphohydrolase | H2O + AMP => Phosphate + Adenosine | cytosol | 3.1.3.5 | 1580__SBML_DOT1SBML_DOT__peg_._67 | -
rxn00134_c: ATP:adenosine 5'-phosphotransferase | ATP + Adenosine <=> ADP + AMP + H+ | cytosol | 2.7.1.20, 2.7.1.74 | 1580__SBML_DOT1SBML_DOT__peg_._1303 | -
rxn01137_c: Adenosine aminohydrolase | H2O + H+ + Adenosine => NH3 + Inosine | cytosol | 3.5.4.4 | 1580__SBML_DOT1SBML_DOT__peg_._533 | -
rxn00515_c: ATP:IDP phosphotransferase | ATP + IDP <=> ADP + ITP | cytosol | 2.7.4.6 | 1580__SBML_DOT1SBML_DOT__peg_._1673 | -
rxn00775_c: ADPribose ribophosphohydrolase | H2O + ADPribose => AMP + 2 H+ + ribose-5-phosphate | cytosol | 3.6.1.-, 3.6.1.13, 3.6.1.21 | 1580__SBML_DOT1SBML_DOT__peg_._1745 | -
rxn03842_c: Ureidoglycine aminohydrolase | H2O + Ureidoglycine <=> NH3 + Ureidoglycolate | cytosol | 3.5.3.-, 3.5.3.26 | 1580__SBML_DOT1SBML_DOT__peg_._2481 or 1580__SBML_DOT1SBML_DOT__peg_._2483 | -
rxn05231_c: 2'-Deoxyadenosine 5'-diphosphate:oxidized-thioredoxin 2'-oxidoreductase | ADP + trdrd => H2O + dADP + trdox | cytosol | 1.17.4.1 | 1580__SBML_DOT1SBML_DOT__peg_._363 and 1580__SBML_DOT1SBML_DOT__peg_._839 and 1580__SBML_DOT1SBML_DOT__peg_._840 | -
rxn01127_c: ATP:dAMP phosphotransferase | ATP + H+ + dAMP <=> ADP + dADP | cytosol | 2.7.4.11, 2.7.4.3 | 1580__SBML_DOT1SBML_DOT__peg_._1949 | -
rxn00839_c: ATP:dADP phosphotransferase | ATP + dADP <=> ADP + dATP | cytosol | 2.7.4.6 | 1580__SBML_DOT1SBML_DOT__peg_._1673 | -
rxn00303_c: ATP:GTP 3'-diphosphotransferase | ATP + GTP <=> AMP + 2 H+ + Guanosine 5'-triphosphate,3'-diphosphate | cytosol | 2.7.6.5 | 1580__SBML_DOT1SBML_DOT__peg_._967 or (1580__SBML_DOT1SBML_DOT__peg_._1778 or 1580__SBML_DOT1SBML_DOT__peg_._610) | -
rxn02521_c: 2',3'-Cyclic AMP 3'-nucleotidohydrolase | H2O + 2',3'-Cyclic AMP => H+ + 3'-AMP | cytosol | 3.1.4.16 | 1580__SBML_DOT1SBML_DOT__peg_._2410 | -
rxn03483_c: 2',3'-Cyclic GMP 3'-nucleotidohydrolase | H2O + 2',3'-Cyclic GMP => H+ + Gp | cytosol | 3.1.4.16 | 1580__SBML_DOT1SBML_DOT__peg_._2410 | -
rxn05233_c: 2'-Deoxyguanosine 5'-diphosphate:oxidized-thioredoxin 2'-oxidoreductase | GDP + trdrd => H2O + dGDP + trdox | cytosol | 1.17.4.1 | 1580__SBML_DOT1SBML_DOT__peg_._363 and 1580__SBML_DOT1SBML_DOT__peg_._839 and 1580__SBML_DOT1SBML_DOT__peg_._840 | -
rxn01509_c: ATP:(d)GMP phosphotransferase | ATP + H+ + dGMP <=> ADP + dGDP | cytosol | 2.7.4.12, 2.7.4.8 | 1580__SBML_DOT1SBML_DOT__peg_._1235 or 1580__SBML_DOT1SBML_DOT__peg_._1235 | -
rxn01353_c: ATP:dGDP phosphotransferase | ATP + dGDP <=> ADP + dGTP | cytosol | 2.7.4.6 | 1580__SBML_DOT1SBML_DOT__peg_._1673 | -
rxn00114_c: ATP:carbamate phosphotransferase | ATP + CO2 + NH3 <=> ADP + 2 H+ + Carbamoylphosphate | cytosol | 2.7.2.2 | 1580__SBML_DOT1SBML_DOT__peg_._2286 or 1580__SBML_DOT1SBML_DOT__peg_._2482 | -
rxn03323_c: rxn03323 | H2O + 2 H+ + 5-Ureido-4-imidazole carboxylate <=> CO2 + NH3 + 5-Amino-4-imidazole carboxylate | cytosol | 3.5.3.- | 1580__SBML_DOT1SBML_DOT__peg_._2481 or 1580__SBML_DOT1SBML_DOT__peg_._2483 | -
rxn01445_c: 2'-Deoxyguanosine 5'-monophosphate phosphohydrolase | H2O + dGMP => Phosphate + Deoxyguanosine | cytosol | 3.1.3.5 | 1580__SBML_DOT1SBML_DOT__peg_._67 | -
rxn01444_c: ATP:deoxyguanosine 5'-phosphotransferase | ATP + Deoxyguanosine <=> ADP + H+ + dGMP | cytosol | 2.7.1.113 | ((1580__SBML_DOT1SBML_DOT__peg_._1821 or 1580__SBML_DOT1SBML_DOT__peg_._1982) and (1580__SBML_DOT1SBML_DOT__peg_._1821 or 1580__SBML_DOT1SBML_DOT__peg_._1982)) or (1580__SBML_DOT1SBML_DOT__peg_._1821 or 1580__SBML_DOT1SBML_DOT__peg_._1982) | -
rxn01508_c: ATP:deoxyadenosine 5'-phosphotransferase | ATP + Deoxyadenosine <=> ADP + H+ + dAMP | cytosol | 2.7.1.76 | (1580__SBML_DOT1SBML_DOT__peg_._1821 or 1580__SBML_DOT1SBML_DOT__peg_._1982) and (1580__SBML_DOT1SBML_DOT__peg_._1821 or 1580__SBML_DOT1SBML_DOT__peg_._1982) | -
rxn01507_c: 2'-Deoxyadenosine 5'-monophosphate phosphohydrolase | H2O + dAMP => Phosphate + Deoxyadenosine | cytosol | 3.1.3.5 | 1580__SBML_DOT1SBML_DOT__peg_._67 | -
rxn01858_c: Deoxyadenosine aminohydrolase | H2O + H+ + Deoxyadenosine => NH3 + Deoxyinosine | cytosol | 3.5.4.4 | 1580__SBML_DOT1SBML_DOT__peg_._533 | -

Genes: 1580__SBML_DOT1SBML_DOT__peg_._777, 1580__SBML_DOT1SBML_DOT__peg_._2030, 1580__SBML_DOT1SBML_DOT__peg_._702, 1580__SBML_DOT1SBML_DOT__peg_._1877, 1580__SBML_DOT1SBML_DOT__peg_._485, 1580__SBML_DOT1SBML_DOT__peg_._2338, 1580__SBML_DOT1SBML_DOT__peg_._967, 1580__SBML_DOT1SBML_DOT__peg_._483, 1580__SBML_DOT1SBML_DOT__peg_._1949, 1580__SBML_DOT1SBML_DOT__peg_._67, 1580__SBML_DOT1SBML_DOT__peg_._1821, 1580__SBML_DOT1SBML_DOT__peg_._1982, 1580__SBML_DOT1SBML_DOT__peg_._2086, 1580__SBML_DOT1SBML_DOT__peg_._2413, 1580__SBML_DOT1SBML_DOT__peg_._662, 1580__SBML_DOT1SBML_DOT__peg_._1681, 1580__SBML_DOT1SBML_DOT__peg_._1673, 1580__SBML_DOT1SBML_DOT__peg_._484, 1580__SBML_DOT1SBML_DOT__peg_._1235, 1580__SBML_DOT1SBML_DOT__peg_._1917, 1580__SBML_DOT1SBML_DOT__peg_._1745, 1580__SBML_DOT1SBML_DOT__peg_._2481, 1580__SBML_DOT1SBML_DOT__peg_._2483, 1580__SBML_DOT1SBML_DOT__peg_._1875, 1580__SBML_DOT1SBML_DOT__peg_._363, 1580__SBML_DOT1SBML_DOT__peg_._839, 1580__SBML_DOT1SBML_DOT__peg_._840, 1580__SBML_DOT1SBML_DOT__peg_._1778, 1580__SBML_DOT1SBML_DOT__peg_._610, 1580__SBML_DOT1SBML_DOT__peg_._2410, 1580__SBML_DOT1SBML_DOT__peg_._2329, 1580__SBML_DOT1SBML_DOT__peg_._1303, 1580__SBML_DOT1SBML_DOT__peg_._2286, 1580__SBML_DOT1SBML_DOT__peg_._2482, 1580__SBML_DOT1SBML_DOT__peg_._1306, 1580__SBML_DOT1SBML_DOT__peg_._533